Lactobacillus sp. UBA5815 (Tjmoutinho/Lactobacillus): genome-scale metabolic model of Lactobacillus sp. UBA5815
File 1946731.3.xml in the GitHub repository Tjmoutinho/Lactobacillus.

The model has 718 reactions, 794 metabolites and 244 genes. Metabolites by compartment: cytosol 699, extracellular 95.
The model file names no subsystems; reactions are grouped by the subsystem or pathway that their identifiers have in BiGG, VMH, KEGG or MetaCyc, so a group may be only a fragment of its pathway.

Subsystems (reactions, genes):
- Reactions with no subsystem: 211, 108
- Transport: 97, 32
- Exchange and demand reactions: 96, 0
- Pyrimidine metabolism: 26, 19
- Purine metabolism: 20, 12
- Porphyrin and chlorophyll metabolism: 15, 1
- Glycolysis / Gluconeogenesis: 12, 12
- Amino sugar and nucleotide sugar metabolism: 11, 8
- Glycerophospholipid metabolism: 11, 4
- Pentose phosphate pathway: 10, 11
- Ubiquinone and other terpenoid-quinone biosynthesis: 10, 0
- Riboflavin metabolism: 8, 5
- Pyruvate metabolism: 8, 7
- Terpenoid backbone biosynthesis: 8, 7
- Peptidoglycan biosynthesis: 7, 5
- One carbon pool by folate: 7, 4
- Pentose and glucuronate interconversions: 6, 6
- Thiamine metabolism: 6, 6
- Cysteine and methionine metabolism: 6, 4
- Pantothenate and CoA biosynthesis: 6, 3
- Anthocyanin biosynthesis: 6, 1
- Nicotinate and nicotinamide metabolism: 6, 4
- Alanine, aspartate and glutamate metabolism: 5, 5
- Vitamin B6 metabolism: 5, 3
- Fructose and mannose metabolism: 5, 5
- Arginine and proline metabolism: 4, 3
- Glycine, serine and threonine metabolism: 4, 4
- Atrazine degradation: 4, 2
- Starch and sucrose metabolism: 4, 4
- Carbon fixation in photosynthetic organisms: 3, 4
- Histidine metabolism: 3, 3
- Galactose metabolism: 3, 4
- Lysine biosynthesis: 3, 0
- Drug metabolism - cytochrome P450: 3, 1
- Glutathione metabolism: 3, 3
- D-Glutamine and D-glutamate metabolism: 3, 3
- Glyoxylate and dicarboxylate metabolism: 2, 2
- Methane metabolism: 2, 2
- Sphingolipid metabolism: 2, 3
- Citrate cycle (TCA cycle): 2, 2
- Ether lipid metabolism: 2, 1
- Phenylalanine, tyrosine and tryptophan biosynthesis: 2, 1
- Chloroalkane and chloroalkene degradation: 2, 1
- Naphthalene degradation: 2, 1
- D-Alanine metabolism: 2, 1
- Carotenoid biosynthesis: 2, 1
- Glycerolipid metabolism: 2, 2
- Propanoate metabolism: 2, 2
- Tyrosine metabolism: 2, 2
- Folate biosynthesis: 2, 1
- Steroid biosynthesis: 2, 0
- Valine, leucine and isoleucine degradation: 2, 0
- superpathway of chorismate metabolism: 2, 0
- (aminomethyl)phosphonate degradation: 1, 1
- Phosphonate and phosphinate metabolism: 1, 1
- Taurine and hypotaurine metabolism: 1, 1
- glycerol degradation I: 1, 1
- citrate lyase activation: 1, 1
- Inositol phosphate metabolism: 1, 1
- Clavulanic acid biosynthesis: 1, 1
- Synthesis and degradation of ketone bodies: 1, 1
- Lysine degradation: 1, 0
- Flavone and flavonol biosynthesis: 1, 1
- Butanoate metabolism: 1, 1
- rubber biosynthesis: 1, 1
- sophoraflavanone G biosynthesis: 1, 1
- glycerol degradation V: 1, 2
- Fatty Acid Degradation: 1, 1
- ATP biosynthesis: 1, 4
- Lipopolysaccharide biosynthesis: 1, 1
- superpathway of methylglyoxal degradation: 1, 1
- Cyanoamino acid metabolism: 1, 1
- Metabolism of xenobiotics by cytochrome P450: 1, 1
- Ascorbate and aldarate metabolism: 1, 1
- Glycosphingolipid biosynthesis - ganglio series: 1, 1
- Benzoate degradation: 1, 1
- L-methionine salvage from L-homocysteine: 1, 1
- Retinol metabolism: 1, 1
- Drug metabolism - other enzymes: 1, 1
- C5-Branched dibasic acid metabolism: 1, 1
- sedoheptulose bisphosphate bypass: 1, 1
- pentose phosphate pathway (oxidative branch) I: 1, 1
- superpathway of pentose and pentitol degradation: 1, 1
- Fatty acid biosynthesis: 1, 0
- superpathway of ergosterol biosynthesis I: 1, 0
- L-isoleucine degradation I: 1, 0
- trehalose biosynthesis I: 1, 0
- heptadecane biosynthesis: 1, 0
- L-leucine degradation I: 1, 0
- poly(ribitol phosphate) wall teichoic acid biosynthesis I (B. subtilis): 1, 0
- enterobacterial common antigen biosynthesis: 1, 0
- Nitrogen metabolism: 1, 0

Biomass reaction GramPositiveBiomass auto biomass: 41.2914 ATP + 0.00793966 NAD + 0.00793966 NADP + 0.00793966 CoA + 0.00793966 FAD + 0.00793966 Pyridoxal phosphate + 0.00793966 S-Adenosyl-L-methionine + 0.261005 L-Glutamate + 0.00793966 Heme + 0.00793966 Mn2+ + 0.409331 Glycine + 0.00793966 Zn2+ + 0.267561 L-Alanine + 0.0424026 GTP + 0.323695 L-Lysine + 0.148326 L-Aspartate + 0.00793966 GSH + 0.00793966 Sulfate + 0.193398 L-Arginine + 0.0261242 CTP + 0.261005 L-Glutamine + 0.216753 L-Serine + 0.00793966 TPP + 0.00793966 Cu2+ + 0.113498 L-Methionine + 0.0282247 UTP + 0.00793966 Ca2+ + 0.0544956 L-Tryptophan + 0.176189 L-Phenylalanine + 41.257 H+ + 0.11104 L-Tyrosine + 0.056954 L-Cysteine + 0.00793966 Tetrahydrofolate + 0.00793966 Cl- + 0.34746 L-Leucine + 0.015967 dATP + 0.00793966 Putrescine + 0.0819482 L-Histidine + 0.161028 L-Proline + 0.148326 L-Asparagine + 0.00793966 Co2+ + 0.307716 L-Valine + 0.186842 L-Threonine + 0.00793966 Calomide + 0.00793966 10-Formyltetrahydrofolate + 0.00793966 K+ + 0.00793966 Riboflavin + 0.010909 dGTP + 0.00793966 Mg + 0.00793966 Spermidine + 0.270429 L-Isoleucine + 0.00793966 5-Methyltetrahydrofolate + 0.010909 dCTP + 0.015967 TTP + 0.00793966 Siroheme + 0.00180606 Bactoprenyl diphosphate + 0.00793966 Fe2+ + 0.00793966 fe3 + 0.00180606 tcam + 0.00793966 ACP + 0.00793966 2-Demethylmenaquinone 8 + 0.00793966 Menaquinone 8 + 0.00858713 phosphatidylethanolamine dioctadecanoyl + 0.00858713 Phosphatidylglycerol dioctadecanoyl + 0.00793966 Ubiquinone-8 + 0.00180606 Peptidoglycan polymer (n subunits) + 0.00180606 glycerol teichoic acid (n=45), linked, unsubstituted + 0.00180606 glycerol teichoic acid (n=45), linked, D-ala substituted + 0.00180606 glycerol teichoic acid (n=45), linked, glucose substituted + 0.00858713 Diisoheptadecanoylphosphatidylethanolamine + 0.00858713 Dianteisoheptadecanoylphosphatidylethanolamine + 0.00858713 Diisoheptadecanoylphosphatidylglycerol + 0.00858713 Dianteisoheptadecanoylphosphatidylglycerol + 0.00180606 Stearoyllipoteichoic acid (n=24), linked, unsubstituted + 0.00180606 Isoheptadecanoyllipoteichoic acid (n=24), linked, unsubstituted + 0.00180606 Anteisoheptadecanoyllipoteichoic acid (n=24), linked, unsubstituted + 0.00180606 Stearoyllipoteichoic acid (n=24), linked, glucose substituted + 0.00180606 Isoheptadecanoyllipoteichoic acid (n=24), linked, glucose substituted + 0.00180606 Anteisoheptadecanoyllipoteichoic acid (n=24), linked, glucose substituted + 0.00180606 Stearoyllipoteichoic acid (n=24), linked, N-acetyl-D-glucosamine + 0.00180606 Isoheptadecanoyllipoteichoic acid (n=24), linked, N-acetyl-D-glucosamine + 0.00180606 Anteisoheptadecanoyllipoteichoic acid (n=24), linked, N-acetyl-D-glucosamine + 0.00180606 Stearoyllipoteichoic acid (n=24), linked, D-alanine substituted + 0.00180606 Isoheptadecanoyllipoteichoic acid (n=24), linked, D-alanine substituted + 0.00180606 Anteisoheptadecanoyllipoteichoic acid (n=24), linked, D-alanine substituted + 0.00858713 Stearoylcardiolipin (B. subtilis) + 0.00858713 Isoheptadecanoylcardiolipin (B. subtilis) + 0.00858713 Anteisoheptadecanoylcardiolipin (B. subtilis) + Protein biosynthesis + DNA replication + RNA transcription => 45.354 H2O + 41.257 ADP + 41.2491 Phosphate + 0.184898 PPi + 0.00793966 Dimethylbenzimidazole + 0.00793966 Cobinamide + Biomass + 0.00793966 apo-ACP + 0.00722423 Peptidoglycan polymer (n-1 subunits)